Glycerophospholipid metabolism in Rhodopirellula baltica (strain SH1)
Subsystem of Path2Models BMID000000141800, a genome-scale metabolic model of Rhodopirellula baltica (strain SH1). It holds 16 reactions and 16 genes.
The model assigns no subsystems; reactions are grouped by the KEGG pathway of their KEGG reaction, so a group may be only a fragment of its pathway. Arrows are two-way because the pipeline did not curate directions.

1. CDP-diacylglycerol:L-serine 3-phosphatidyltransferase, EC 2.7.8.8
   H(+) + CMP + 3-sn-phosphatidyl-L-serine <-> a CDP-diacylglycerol + L-serine  (intracellular)
   Genes: RB3820

2. CDP-diacylglycerol:choline O-phosphatidyltransferase, EC 2.7.8.24
   H(+) + a 1,2-diacyl-sn-glycero-3-phosphocholine + CMP <-> a CDP-diacylglycerol + choline  (intracellular)
   Genes: RB4506

3. CTP:phosphatidate cytidyltransferase, EC 2.7.7.41
   H(+) + diphosphate(3-) + a CDP-diacylglycerol <-> H(+) + a 1,2-diacylglycerol-3-phosphate + CTP(3-)  (intracellular)
   Genes: RB11255 or RB12598 or RB4583

4. ATP:1,2-diacylglycerol 3-phosphotransferase, EC 2.7.1.107
   H(+) + a 1,2-diacylglycerol-3-phosphate + ADP <-> ATP + 1,2-diacyl-sn-glycerol  (intracellular)
   Genes: RB6950

5. S-adenosyl-L-methionine:1,2-diacyl-sn-glycerol 3-amino-3-carboxypropyltransferase
   H(+) + a diacylglycerolhomoserine + 5'-S-methyl-5'-thioadenosine <-> S-adenosyl-L-methionine + 1,2-diacyl-sn-glycerol  (intracellular)
   Genes: RB360

6. 1,2-diacyl-sn-glycerol 3-phosphate phosphohydrolase, EC 3.1.3.4, 3.1.3.81
   1,2-diacyl-sn-glycerol + phosphate <-> a 1,2-diacylglycerol-3-phosphate + H2O  (intracellular)
   Genes: RB6950

7. CTP:1,2-diacyl-sn-glycerol 3-phosphotransferase, EC 2.7.1.174
   H(+) + a 1,2-diacylglycerol-3-phosphate + CDP <-> 1,2-diacyl-sn-glycerol + CTP(3-)  (intracellular)
   Genes: RB6950

8. CDP-diacylglycerol:sn-glycerol-3-phosphate 3-phosphatidyltransferase, EC 2.7.8.5
   H(+) + CMP + 3-(3-sn-phosphatidyl)-sn-glycerol 1-phosphate <-> a CDP-diacylglycerol + sn-glycerol 3-phosphate(2-)  (intracellular)
   Genes: RB10878 or RB11253

9. CDP-diacylglycerol:phosphatidylglycerol 3-phosphatidyltransferase, EC 2.7.8.-, 2.7.8.5
   H(+) + CMP + a cardiolipin <-> a CDP-diacylglycerol + sn-glycerol 3-phosphate(2-)  (intracellular)
   Genes: RB5830 or RB9533

10. sn-Glycero-3-phosphoethanolamine glycerophosphohydrolase, EC 3.1.4.2, 3.1.4.46
   H2O + sn-glycero-3-phosphoethanolamine zwitterion <-> H(+) + ethanolamine + sn-glycerol 3-phosphate(2-)  (intracellular)
   Genes: RB2825

11. L-1-phosphatidylethanolamine:L-serine phosphatidyltransferase, EC 2.7.8.29
   ethanolamine + 3-sn-phosphatidyl-L-serine <-> sn-glycero-3-phosphoethanolamine zwitterion + L-serine  (intracellular)
   Genes: RB3822 or RB8482

12. Phsophatidyl-L-serine carboxy-lyase, EC 4.1.1.65
   H(+) + 3-sn-phosphatidyl-L-serine <-> CO(2) + sn-glycero-3-phosphoethanolamine zwitterion  (intracellular)
   Genes: RB3822 or RB8482

13. 2-Acyl-sn-glycero-3-phosphoethanolamine O-acyltransferase, EC 2.3.1.40
   2-acyl-sn-glycero-3-phosphoethanolamine + acyl-[acyl-carrier protein] <-> sn-glycero-3-phosphoethanolamine zwitterion + holo-[acyl-carrier protein]  (intracellular)
   Genes: RB6533

14. sn-Glycerol-3-phosphate:(acceptor) 2-oxidoreductase, EC 1.1.5.3, 1.1.99.5
   H(+) + sn-glycerol 3-phosphate(2-) + FAD <-> H(+) + FADH2 + glycerone phosphate  (intracellular)
   Genes: RB3763

15. sn-Glycero-3-phosphocholine glycerophosphohydrolase, EC 3.1.4.2, 3.1.4.46
   H2O + L-alpha-glycerophosphocholine <-> H(+) + sn-glycerol 3-phosphate(2-) + choline  (intracellular)
   Genes: RB2825

16. R07390, EC 2.7.8.-
   alditol + a cardiolipin <-> 2 sn-glycerol 3-phosphate(2-)  (intracellular)
   Genes: RB5830 or RB9533

Genes: RB3820, RB6950, RB4506, RB2825, RB3763, RB11255, RB12598, RB4583, RB3822, RB8482, RB6533, RB10878, RB11253, RB5830, RB9533, RB360